5-aminoimidazole ribonucleotide biosynthesis I in an organism or community that the file does not name
Subsystem of output_orthofinder_from_IAI1 (PaulineGHG/aucomana), a genome-scale metabolic model of an organism or community that the file does not name. It holds 5 reactions and 5 genes.

- glycine + 5-phospho-β-D-ribosylamine + ATP → H+ + ADP + phosphate + N1-(5-phospho-β-D-ribosyl)glycinamide in the cytosol. phosphoribosylglycinamide synthetase phosphoribosylamine-glycine ligase, encoded by EC042_4372.
- an N10-formyltetrahydrofolate + N1-(5-phospho-β-D-ribosyl)glycinamide ⇌ a tetrahydrofolate + N2-formyl-N1-(5-phospho-β-D-ribosyl)glycinamide + H+ in the cytosol. phosphoribosylglycinamide formyltransferase 1, encoded by EC042_2701.
- ATP + L-glutamine + N2-formyl-N1-(5-phospho-β-D-ribosyl)glycinamide + H2O → H+ + L-glutamate + ADP + phosphate + 2-(formamido)-N1-(5-phospho-β-D-ribosyl)acetamidine in the cytosol. phosphoribosylformyl-glycineamide synthetase, encoded by EC042_2761.
- ATP + 2-(formamido)-N1-(5-phospho-β-D-ribosyl)acetamidine → H+ + ADP + phosphate + 5-amino-1-(5-phospho-β-D-ribosyl)imidazole in the cytosol. phosphoribosylaminoimidazole synthetase, encoded by EC042_2700.
- 5-phospho-β-D-ribosylamine + L-glutamate + diphosphate ⇌ 5-phospho-α-D-ribose 1-diphosphate + L-glutamine + H2O in the cytosol. amidophosphoribosyltransferase, encoded by EC042_2553.

Genes: EC042_2700, EC042_2761, EC042_2701, EC042_4372, EC042_2553